Biosynthesis of amino acids - Campylobacter jejuni subsp. jejuni PT14
KEGG pathway cjp01230
Organism: Campylobacter jejuni subsp. jejuni PT14 (Prokaryotes > Bacteria > Campylobacterota > Campylobacter)
Projected from a reference pathway through KEGG orthologs, so not all of it need apply to this organism.
Class: Pathway map

[Valine/isoleucine biosynthesis, pyruvate => valine / 2-oxobutanoate => isoleucine (module M00019, complete in this genome)]
1. Pyruvate => (S)-2-Acetolactate. (S)-2-Acetolactate + CO2 <=> 2 Pyruvate (R00226, EC 2.2.1.6). Catalysed by acetolactate synthase I/II/III large subunit: A911_02800; acetolactate synthase I/III small subunit: ilvH (A911_02805).
2. (S)-2-Acetolactate <=> 3-Hydroxy-3-methyl-2-oxobutanoic acid (R05071, EC 1.1.1.86). Catalysed by ketol-acid reductoisomerase: A911_03085.
3. 3-Hydroxy-3-methyl-2-oxobutanoic acid => (R)-2,3-Dihydroxy-3-methylbutanoate. (R)-2,3-Dihydroxy-3-methylbutanoate + NADP+ <=> 3-Hydroxy-3-methyl-2-oxobutanoic acid + NADPH + H+ (R04440, EC 1.1.1.86). Catalysed by ketol-acid reductoisomerase: A911_03085.
Alternative to steps 2-3: (S)-2-Acetolactate => (R)-2,3-Dihydroxy-3-methylbutanoate. (R)-2,3-Dihydroxy-3-methylbutanoate + NADP+ <=> (S)-2-Acetolactate + NADPH + H+ (R04439, EC 1.1.1.86). Catalysed by ketol-acid reductoisomerase: A911_03085.
4. (R)-2,3-Dihydroxy-3-methylbutanoate => 3-Methyl-2-oxobutanoic acid. (R)-2,3-Dihydroxy-3-methylbutanoate <=> 3-Methyl-2-oxobutanoic acid + H2O (R04441, EC 4.2.1.9). Catalysed by dihydroxy-acid dehydratase: A911_00060.
5. 3-Methyl-2-oxobutanoic acid <=> L-Valine. L-Valine + 2-Oxoglutarate <=> 3-Methyl-2-oxobutanoic acid + L-Glutamate (R01214, EC 2.6.1.42). Catalysed by branched-chain amino acid aminotransferase: A911_01300.
6. New starting compound: 2-Oxobutanoate => (S)-2-Aceto-2-hydroxybutanoate. Pyruvate + 2-Oxobutanoate <=> (S)-2-Aceto-2-hydroxybutanoate + CO2 (R08648, EC 2.2.1.6). Catalysed by acetolactate synthase I/II/III large subunit: A911_02800; acetolactate synthase I/III small subunit: ilvH.
7. (S)-2-Aceto-2-hydroxybutanoate <=> (R)-3-Hydroxy-3-methyl-2-oxopentanoate (R05069, EC 1.1.1.86). Catalysed by ketol-acid reductoisomerase: A911_03085.
8. (R)-3-Hydroxy-3-methyl-2-oxopentanoate => (R)-2,3-Dihydroxy-3-methylpentanoate. (R)-2,3-Dihydroxy-3-methylpentanoate + NADP+ <=> (R)-3-Hydroxy-3-methyl-2-oxopentanoate + NADPH + H+ (R05068, EC 1.1.1.86). Catalysed by ketol-acid reductoisomerase: A911_03085.
9. (R)-2,3-Dihydroxy-3-methylpentanoate => (S)-3-Methyl-2-oxopentanoic acid. (R)-2,3-Dihydroxy-3-methylpentanoate <=> (S)-3-Methyl-2-oxopentanoic acid + H2O (R05070, EC 4.2.1.9). Catalysed by dihydroxy-acid dehydratase: A911_00060.
10. (S)-3-Methyl-2-oxopentanoic acid <=> L-Isoleucine. L-Isoleucine + 2-Oxoglutarate <=> (S)-3-Methyl-2-oxopentanoic acid + L-Glutamate (R02199, EC 2.6.1.42). Catalysed by branched-chain amino acid aminotransferase: A911_01300.

[Lysine biosynthesis, succinyl-DAP pathway, aspartate => lysine (module M00016, complete in this genome)]
1. L-Aspartate => 4-Phospho-L-aspartate. ATP + L-Aspartate <=> ADP + 4-Phospho-L-aspartate (R00480, EC 2.7.2.4). Catalysed by aspartate kinase: A911_02840.
2. 4-Phospho-L-aspartate => L-Aspartate 4-semialdehyde. L-Aspartate 4-semialdehyde + Orthophosphate + NADP+ <=> 4-Phospho-L-aspartate + NADPH + H+ (R02291, EC 1.2.1.11). Catalysed by aspartate-semialdehyde dehydrogenase: A911_04940.
3. L-Aspartate 4-semialdehyde => (2S,4S)-4-Hydroxy-2,3,4,5-tetrahydrodipicolinate. L-Aspartate 4-semialdehyde + Pyruvate <=> (2S,4S)-4-Hydroxy-2,3,4,5-tetrahydrodipicolinate + H2O (R10147, EC 4.3.3.7). Catalysed by 4-hydroxy-tetrahydrodipicolinate synthase: A911_03910.
4. (2S,4S)-4-Hydroxy-2,3,4,5-tetrahydrodipicolinate => 2,3,4,5-Tetrahydrodipicolinate. 2,3,4,5-Tetrahydrodipicolinate + NAD+ + H2O <=> (2S,4S)-4-Hydroxy-2,3,4,5-tetrahydrodipicolinate + NADH + H+ (R04198, EC 1.17.1.8). Catalysed by 4-hydroxy-tetrahydrodipicolinate reductase: A911_00955. Alternatively: 2,3,4,5-Tetrahydrodipicolinate + NADP+ + H2O <=> (2S,4S)-4-Hydroxy-2,3,4,5-tetrahydrodipicolinate + NADPH + H+ (R04199, EC 1.17.1.8). Catalysed by 4-hydroxy-tetrahydrodipicolinate reductase: A911_00955.
5. 2,3,4,5-Tetrahydrodipicolinate => N-Succinyl-2-L-amino-6-oxoheptanedioate. Succinyl-CoA + 2,3,4,5-Tetrahydrodipicolinate + H2O <=> CoA + N-Succinyl-2-L-amino-6-oxoheptanedioate (R04365, EC 2.3.1.117). Catalysed by 2,3,4,5-tetrahydropyridine-2,6-dicarboxylate N-succinyltransferase: A911_07725.
6. N-Succinyl-2-L-amino-6-oxoheptanedioate => N-Succinyl-LL-2,6-diaminoheptanedioate. N-Succinyl-LL-2,6-diaminoheptanedioate + 2-Oxoglutarate <=> N-Succinyl-2-L-amino-6-oxoheptanedioate + L-Glutamate (R04475, EC 2.6.1.17). Catalysed by acetylornithine/N-succinyldiaminopimelate aminotransferase: A911_01095.
7. N-Succinyl-LL-2,6-diaminoheptanedioate => LL-2,6-Diaminoheptanedioate. N-Succinyl-LL-2,6-diaminoheptanedioate + H2O <=> Succinate + LL-2,6-Diaminoheptanedioate (R02734, EC 3.5.1.18). Catalysed by succinyl-diaminopimelate desuccinylase: A911_05070.
8. LL-2,6-Diaminoheptanedioate <=> meso-2,6-Diaminoheptanedioate (R02735, EC 5.1.1.7). Catalysed by diaminopimelate epimerase: dapF (A911_07370).
9. meso-2,6-Diaminoheptanedioate => L-Lysine. meso-2,6-Diaminoheptanedioate <=> L-Lysine + CO2 (R00451, EC 4.1.1.20). Catalysed by diaminopimelate decarboxylase: A911_01515.

[Histidine biosynthesis, PRPP => histidine (module M00026, complete in this genome)]
1. 5-Phospho-alpha-D-ribose 1-diphosphate => 1-(5-Phospho-D-ribosyl)-ATP. 1-(5-Phospho-D-ribosyl)-ATP + Diphosphate <=> ATP + 5-Phospho-alpha-D-ribose 1-diphosphate (R01071, EC 2.4.2.17). Catalysed by ATP phosphoribosyltransferase: hisG (A911_07685).
2. 1-(5-Phospho-D-ribosyl)-ATP => Phosphoribosyl-AMP. 1-(5-Phospho-D-ribosyl)-ATP + H2O <=> Phosphoribosyl-AMP + Diphosphate (R04035, EC 3.6.1.31). Catalysed by phosphoribosyl-AMP cyclohydrolase / phosphoribosyl-ATP pyrophosphohydrolase: A911_07720.
3. Phosphoribosyl-AMP => 5-(5-Phospho-D-ribosylaminoformimino)-1-(5-phosphoribosyl)-imidazole-4-carboxamide. Phosphoribosyl-AMP + H2O <=> 5-(5-Phospho-D-ribosylaminoformimino)-1-(5-phosphoribosyl)-imidazole-4-carboxamide (R04037, EC 3.5.4.19). Catalysed by phosphoribosyl-AMP cyclohydrolase / phosphoribosyl-ATP pyrophosphohydrolase: A911_07720.
4. 5-(5-Phospho-D-ribosylaminoformimino)-1-(5-phosphoribosyl)-imidazole-4-carboxamide <=> N-(5'-Phospho-D-1'-ribulosylformimino)-5-amino-1-(5''-phospho-D-ribosyl)-4-imidazolecarboxamide (R04640, EC 5.3.1.16). Catalysed by phosphoribosylformimino-5-aminoimidazole carboxamide ribotide isomerase: A911_07705.
5. N-(5'-Phospho-D-1'-ribulosylformimino)-5-amino-1-(5''-phospho-D-ribosyl)-4-imidazolecarboxamide => D-erythro-1-(Imidazol-4-yl)glycerol 3-phosphate. N-(5'-Phospho-D-1'-ribulosylformimino)-5-amino-1-(5''-phospho-D-ribosyl)-4-imidazolecarboxamide + L-Glutamine <=> D-erythro-1-(Imidazol-4-yl)glycerol 3-phosphate + 1-(5'-Phosphoribosyl)-5-amino-4-imidazolecarboxamide + L-Glutamate (R04558, EC 4.3.2.10). Catalysed by imidazole glycerol-phosphate synthase subunit HisF: A911_06390, A911_07715; imidazole glycerol-phosphate synthase subunit HisH: hisH (A911_06395), A911_07700.
6. D-erythro-1-(Imidazol-4-yl)glycerol 3-phosphate => 3-(Imidazol-4-yl)-2-oxopropyl phosphate. D-erythro-1-(Imidazol-4-yl)glycerol 3-phosphate <=> 3-(Imidazol-4-yl)-2-oxopropyl phosphate + H2O (R03457, EC 4.2.1.19). Catalysed by imidazoleglycerol-phosphate dehydratase / histidinol-phosphatase: A911_07695.
7. 3-(Imidazol-4-yl)-2-oxopropyl phosphate => L-Histidinol phosphate. L-Histidinol phosphate + 2-Oxoglutarate <=> 3-(Imidazol-4-yl)-2-oxopropyl phosphate + L-Glutamate (R03243, EC 2.6.1.9). Catalysed by histidinol-phosphate aminotransferase: A911_01530.
8. L-Histidinol phosphate => L-Histidinol. L-Histidinol phosphate + H2O <=> L-Histidinol + Orthophosphate (R03013, EC 3.1.3.15). Catalysed by imidazoleglycerol-phosphate dehydratase / histidinol-phosphatase: A911_07695.
9. L-Histidinol => L-Histidinal. L-Histidinol + NAD+ <=> L-Histidinal + NADH + H+ (R03012, EC 1.1.1.23). Catalysed by histidinol dehydrogenase: hisD (A911_07690).
10. L-Histidinal => L-Histidine. L-Histidinal + H2O + NAD+ <=> L-Histidine + NADH + H+ (R01163, EC 1.1.1.23). Catalysed by histidinol dehydrogenase: hisD.

[Shikimate pathway, phosphoenolpyruvate + erythrose-4P => chorismate (module M00022, complete in this genome)]
1. Phosphoenolpyruvate + D-Erythrose 4-phosphate => 2-Dehydro-3-deoxy-D-arabino-heptonate 7-phosphate. Phosphoenolpyruvate + D-Erythrose 4-phosphate + H2O <=> 2-Dehydro-3-deoxy-D-arabino-heptonate 7-phosphate + Orthophosphate (R01826, EC 2.5.1.54). Catalysed by 3-deoxy-7-phosphoheptulonate synthase: A911_03495.
2. 2-Dehydro-3-deoxy-D-arabino-heptonate 7-phosphate => 3-Dehydroquinate. 2-Dehydro-3-deoxy-D-arabino-heptonate 7-phosphate <=> 3-Dehydroquinate + Orthophosphate (R03083, EC 4.2.3.4). Catalysed by 3-dehydroquinate synthase: aroB (A911_04865).
3. 3-Dehydroquinate => 3-Dehydroshikimate. 3-Dehydroquinate <=> 3-Dehydroshikimate + H2O (R03084, EC 4.2.1.10). Catalysed by 3-dehydroquinate dehydratase II: A911_00315.
4. 3-Dehydroshikimate => Shikimate. Shikimate + NADP+ <=> 3-Dehydroshikimate + NADPH + H+ (R02413, EC 1.1.1.25). Catalysed by shikimate dehydrogenase: aroE (A911_01970).
5. Shikimate => Shikimate 3-phosphate. ATP + Shikimate <=> ADP + Shikimate 3-phosphate (R02412, EC 2.7.1.71). Catalysed by shikimate kinase: aroK (A911_01880).
6. Shikimate 3-phosphate => 5-O-(1-Carboxyvinyl)-3-phosphoshikimate. Phosphoenolpyruvate + Shikimate 3-phosphate <=> Orthophosphate + 5-O-(1-Carboxyvinyl)-3-phosphoshikimate (R03460, EC 2.5.1.19). Catalysed by 3-phosphoshikimate 1-carboxyvinyltransferase: A911_04325.
7. 5-O-(1-Carboxyvinyl)-3-phosphoshikimate => Chorismate. 5-O-(1-Carboxyvinyl)-3-phosphoshikimate <=> Chorismate + Orthophosphate (R01714, EC 4.2.3.5). Catalysed by chorismate synthase: A911_07870.

[Tryptophan biosynthesis, chorismate => tryptophan (module M00023, complete in this genome)]
1. Chorismate => Anthranilate. Chorismate + Ammonia <=> Anthranilate + Pyruvate + H2O (R00985, EC 4.1.3.27). Catalysed by anthranilate synthase component I: A911_01670; anthranilate synthase/phosphoribosyltransferase: A911_01675. Alternatively: Chorismate + L-Glutamine <=> Anthranilate + Pyruvate + L-Glutamate (R00986, EC 4.1.3.27). Catalysed by anthranilate synthase component I: A911_01670; anthranilate synthase/phosphoribosyltransferase: A911_01675.
2. Anthranilate => N-(5-Phospho-D-ribosyl)anthranilate. N-(5-Phospho-D-ribosyl)anthranilate + Diphosphate <=> Anthranilate + 5-Phospho-alpha-D-ribose 1-diphosphate (R01073, EC 2.4.2.18). Catalysed by anthranilate synthase/phosphoribosyltransferase: A911_01675.
3. N-(5-Phospho-D-ribosyl)anthranilate <=> 1-(2-Carboxyphenylamino)-1-deoxy-D-ribulose 5-phosphate (R03509, EC 5.3.1.24). Catalysed by phosphoribosylanthranilate isomerase: A911_01680.
4. 1-(2-Carboxyphenylamino)-1-deoxy-D-ribulose 5-phosphate => Indoleglycerol phosphate. 1-(2-Carboxyphenylamino)-1-deoxy-D-ribulose 5-phosphate <=> Indoleglycerol phosphate + CO2 + H2O (R03508, EC 4.1.1.48). Catalysed by indole-3-glycerol phosphate synthase: trpC (A911_02435).
5. Indoleglycerol phosphate => L-Tryptophan. L-Serine + Indoleglycerol phosphate <=> L-Tryptophan + D-Glyceraldehyde 3-phosphate + H2O (R02722, EC 4.2.1.20). Catalysed by tryptophan synthase alpha chain: trpA (A911_01690); tryptophan synthase beta chain: A911_01685.

[Glycolysis, core module involving three-carbon compounds (module M00002, complete in this genome)]
1. Glycerone phosphate <=> D-Glyceraldehyde 3-phosphate. D-Glyceraldehyde 3-phosphate <=> Glycerone phosphate (R01015, EC 5.3.1.1). Catalysed by triosephosphate isomerase (TIM): tpiA (A911_06815).
2. D-Glyceraldehyde 3-phosphate <=> 3-Phospho-D-glyceroyl phosphate. D-Glyceraldehyde 3-phosphate + Orthophosphate + NAD+ <=> 3-Phospho-D-glyceroyl phosphate + NADH + H+ (R01061, EC 1.2.1.12). Catalysed by glyceraldehyde 3-phosphate dehydrogenase (phosphorylating): A911_06825.
3. 3-Phospho-D-glyceroyl phosphate <=> 3-Phospho-D-glycerate. ATP + 3-Phospho-D-glycerate <=> ADP + 3-Phospho-D-glyceroyl phosphate (R01512, EC 2.7.2.3). Catalysed by phosphoglycerate kinase: pgk (A911_06820).
4. 3-Phospho-D-glycerate <=> 2-Phospho-D-glycerate. 2-Phospho-D-glycerate <=> 3-Phospho-D-glycerate (R01518, EC 5.4.2.12). Catalysed by 2,3-bisphosphoglycerate-independent phosphoglycerate mutase: A911_02115.
5. 2-Phospho-D-glycerate <=> Phosphoenolpyruvate. 2-Phospho-D-glycerate <=> Phosphoenolpyruvate + H2O (R00658, EC 4.2.1.11). Catalysed by enolase 1/2/3: eno (A911_08055).
6. Phosphoenolpyruvate => Pyruvate. ATP + Pyruvate <=> ADP + Phosphoenolpyruvate (R00200, EC 2.7.1.40). Catalysed by pyruvate kinase: A911_01905.

[Threonine biosynthesis, aspartate => homoserine => threonine (module M00018, complete in this genome)]
1. L-Aspartate => 4-Phospho-L-aspartate. Reaction R00480 (A911_02840), as in step 1 of module M00016.
2. 4-Phospho-L-aspartate => L-Aspartate 4-semialdehyde. Reaction R02291 (A911_04940), as in step 2 of module M00016.
3. L-Aspartate 4-semialdehyde => L-Homoserine. L-Homoserine + NAD+ <=> L-Aspartate 4-semialdehyde + NADH + H+ (R01773, EC 1.1.1.3). Catalysed by homoserine dehydrogenase: A911_00720. Alternatively: L-Homoserine + NADP+ <=> L-Aspartate 4-semialdehyde + NADPH + H+ (R01775, EC 1.1.1.3). Catalysed by homoserine dehydrogenase: A911_00720.
4. L-Homoserine => O-Phospho-L-homoserine. ATP + L-Homoserine <=> ADP + O-Phospho-L-homoserine (R01771, EC 2.7.1.39). Catalysed by homoserine kinase: A911_00645.
5. O-Phospho-L-homoserine => L-Threonine. O-Phospho-L-homoserine + H2O <=> L-Threonine + Orthophosphate (R01466, EC 4.2.3.1). Catalysed by threonine synthase: A911_03940.

[Pentose phosphate pathway, non-oxidative phase, fructose-6P => ribose-5P (module M00007, complete in this genome)]
1. D-Fructose 6-phosphate + D-Glyceraldehyde 3-phosphate <=> D-Erythrose 4-phosphate + D-Xylulose 5-phosphate (R01067, EC 2.2.1.1). Catalysed by transketolase: A911_07925.
2. D-Erythrose 4-phosphate + D-Fructose 6-phosphate <=> Sedoheptulose 7-phosphate + D-Glyceraldehyde 3-phosphate. Sedoheptulose 7-phosphate + D-Glyceraldehyde 3-phosphate <=> D-Erythrose 4-phosphate + D-Fructose 6-phosphate (R08575, EC 2.2.1.2). Catalysed by transaldolase: A911_01355.
3. Sedoheptulose 7-phosphate + D-Glyceraldehyde 3-phosphate <=> D-Ribose 5-phosphate + D-Xylulose 5-phosphate (R01641, EC 2.2.1.1). Catalysed by transketolase: A911_07925.
4. D-Xylulose 5-phosphate <=> D-Ribulose 5-phosphate. D-Ribulose 5-phosphate <=> D-Xylulose 5-phosphate (R01529, EC 5.1.3.1). Catalysed by ribulose-phosphate 3-epimerase: A911_02200.
5. D-Ribulose 5-phosphate <=> D-Ribose 5-phosphate. D-Ribose 5-phosphate <=> D-Ribulose 5-phosphate (R01056, EC 5.3.1.6). Catalysed by ribose 5-phosphate isomerase B: A911_04470.

[Serine biosynthesis, glycerate-3P => serine (module M00020, complete in this genome)]
1. 3-Phospho-D-glycerate <=> 3-Phosphonooxypyruvate. 3-Phospho-D-glycerate + NAD+ <=> 3-Phosphonooxypyruvate + NADH + H+ (R01513, EC 1.1.1.95). Catalysed by D-3-phosphoglycerate dehydrogenase / 2-oxoglutarate reductase: A911_04305.
2. 3-Phosphonooxypyruvate <=> O-Phospho-L-serine. O-Phospho-L-serine + 2-Oxoglutarate <=> 3-Phosphonooxypyruvate + L-Glutamate (R04173, EC 2.6.1.52). Catalysed by phosphoserine aminotransferase: A911_01575.
3. O-Phospho-L-serine => L-Serine. O-Phospho-L-serine + H2O <=> L-Serine + Orthophosphate (R00582, EC 3.1.3.3). Catalysed by phosphoserine phosphatase: A911_01360.

[Citrate cycle, first carbon oxidation, oxaloacetate => 2-oxoglutarate (module M00010, complete in this genome)]
1. Oxaloacetate + Acetyl-CoA => Citrate. Citrate + CoA <=> Acetyl-CoA + H2O + Oxaloacetate (R00351, EC 2.3.3.1). Catalysed by citrate synthase: A911_08105.
2. Citrate => Isocitrate. Citrate <=> cis-Aconitate + H2O (R01325, EC 4.2.1.3). Catalysed by aconitate hydratase 2 / 2-methylisocitrate dehydratase: A911_04050. Then: Isocitrate <=> cis-Aconitate + H2O (R01900, EC 4.2.1.3). Catalysed by aconitate hydratase 2 / 2-methylisocitrate dehydratase: A911_04050. Alternatively: Citrate <=> Isocitrate (R01324, EC 4.2.1.3). Catalysed by aconitate hydratase 2 / 2-methylisocitrate dehydratase: A911_04050.
3. Isocitrate => 2-Oxoglutarate. Isocitrate + NADP+ <=> Oxalosuccinate + NADPH + H+ (R01899, EC 1.1.1.42). Catalysed by isocitrate dehydrogenase: A911_02585. Then: Oxalosuccinate <=> 2-Oxoglutarate + CO2 (R00268, EC 1.1.1.42). Catalysed by isocitrate dehydrogenase: A911_02585. Alternatively: Isocitrate + NADP+ <=> 2-Oxoglutarate + CO2 + NADPH + H+ (R00267, EC 1.1.1.42). Catalysed by isocitrate dehydrogenase: A911_02585.

[Proline biosynthesis, glutamate => proline (module M00015, complete in this genome)]
1. L-Glutamate => L-Glutamyl 5-phosphate. ATP + L-Glutamate <=> ADP + L-Glutamyl 5-phosphate (R00239, EC 2.7.2.11). Catalysed by glutamate 5-kinase: A911_00460.
2. L-Glutamyl 5-phosphate => L-Glutamate 5-semialdehyde. L-Glutamate 5-semialdehyde + Orthophosphate + NADP+ <=> L-Glutamyl 5-phosphate + NADPH + H+ (R03313, EC 1.2.1.41). Catalysed by glutamate-5-semialdehyde dehydrogenase: proA (A911_02720).
3. L-Glutamate 5-semialdehyde => (S)-1-Pyrroline-5-carboxylate. L-Glutamate 5-semialdehyde <=> (S)-1-Pyrroline-5-carboxylate + H2O (R03314). Non-enzymatic.
4. (S)-1-Pyrroline-5-carboxylate => L-Proline. L-Proline + NADP+ <=> (S)-1-Pyrroline-5-carboxylate + NADPH + H+ (R01251, EC 1.5.1.2). Catalysed by pyrroline-5-carboxylate reductase: A911_05205.

[Arginine biosynthesis, ornithine => arginine (module M00844, complete in this genome)]
1. Carbamoyl phosphate + L-Ornithine => L-Citrulline. Carbamoyl phosphate + L-Ornithine <=> Orthophosphate + L-Citrulline (R01398, EC 2.1.3.3). Catalysed by ornithine carbamoyltransferase: A911_04795.
2. L-Citrulline + L-Aspartate => N-(L-Arginino)succinate. ATP + L-Citrulline + L-Aspartate <=> AMP + Diphosphate + N-(L-Arginino)succinate (R01954, EC 6.3.4.5). Catalysed by argininosuccinate synthase: A911_03240.
3. N-(L-Arginino)succinate => L-Arginine + Fumarate. N-(L-Arginino)succinate <=> Fumarate + L-Arginine (R01086, EC 4.3.2.1). Catalysed by argininosuccinate lyase: A911_04500.

[Cysteine biosynthesis, serine => cysteine (module M00021, complete in this genome)]
1. L-Serine => O-Acetyl-L-serine. L-Serine + Acetyl-CoA <=> O-Acetyl-L-serine + CoA (R00586, EC 2.3.1.30). Catalysed by serine O-acetyltransferase: A911_03695.
2. O-Acetyl-L-serine + Hydrogen sulfide => L-Cysteine. O-Acetyl-L-serine + Hydrogen sulfide <=> L-Cysteine + Acetate (R00897, EC 2.5.1.47). Catalysed by cysteine synthase: A911_04405.

[Methionine biosynthesis, aspartate => homoserine => methionine (module M00017, partly present)]
1. L-Aspartate => 4-Phospho-L-aspartate. Reaction R00480 (A911_02840), as in step 1 of module M00016.
2. 4-Phospho-L-aspartate => L-Aspartate 4-semialdehyde. Reaction R02291 (A911_04940), as in step 2 of module M00016.
3. L-Aspartate 4-semialdehyde => L-Homoserine. Reaction R01773 (A911_00720), as in step 3 of module M00018. Alternatively: Reaction R01775 (A911_00720), as in step 3 of module M00018.
4. L-Homoserine => O-Succinyl-L-homoserine. Succinyl-CoA + L-Homoserine <=> CoA + O-Succinyl-L-homoserine (R01777, EC 2.3.1.46). Catalysed by homoserine O-succinyltransferase/O-acetyltransferase: A911_08310.
5. O-Succinyl-L-homoserine => L-Cystathionine. Reaction R03260. No gene is listed for this step.
6. From the product of step 3: L-Homoserine => O-Phospho-L-homoserine. Reaction R01771 (A911_00645), as in step 4 of module M00018.
7. O-Phospho-L-homoserine => L-Cystathionine. Reaction R13363. No gene is listed for this step.
8. L-Cystathionine => L-Homocysteine. L-Cystathionine + H2O <=> L-Homocysteine + Ammonia + Pyruvate (R01286, EC 4.4.1.13). Catalysed by cysteine-S-conjugate beta-lyase: A911_06770.
9. L-Homocysteine => L-Methionine. 5-Methyltetrahydropteroyltri-L-glutamate + L-Homocysteine <=> Tetrahydropteroyltri-L-glutamate + L-Methionine (R04405, EC 2.1.1.14). Catalysed by 5-methyltetrahydropteroyltriglutamate--homocysteine methyltransferase: A911_05825.

[Arginine biosynthesis, glutamate => acetylcitrulline => arginine (module M00845, partly present)]
1. L-Glutamate => N-Acetyl-L-glutamate. Acetyl-CoA + L-Glutamate <=> CoA + N-Acetyl-L-glutamate (R00259, EC 2.3.1.1). Catalysed by N-acetylglutamate synthase: A911_01085.
2. N-Acetyl-L-glutamate => N-Acetyl-L-glutamate 5-phosphate. ATP + N-Acetyl-L-glutamate <=> ADP + N-Acetyl-L-glutamate 5-phosphate (R02649, EC 2.7.2.8). Catalysed by acetylglutamate kinase: A911_01090.
3. N-Acetyl-L-glutamate 5-phosphate => N-Acetyl-L-glutamate 5-semialdehyde. N-Acetyl-L-glutamate 5-semialdehyde + Orthophosphate + NADP+ <=> N-Acetyl-L-glutamate 5-phosphate + NADPH + H+ (R03443, EC 1.2.1.38). Catalysed by N-acetyl-gamma-glutamyl-phosphate reductase: argC (A911_01080).
4. N-Acetyl-L-glutamate 5-semialdehyde => N-Acetylornithine. N-Acetylornithine + 2-Oxoglutarate <=> N-Acetyl-L-glutamate 5-semialdehyde + L-Glutamate (R02283, EC 2.6.1.11). Catalysed by acetylornithine/N-succinyldiaminopimelate aminotransferase: A911_01095.
5. N-Acetylornithine + Carbamoyl phosphate => N-Acetyl-L-citrulline. Reaction R07245. No gene is listed for this step.
6. N-Acetyl-L-citrulline => L-Citrulline. Reaction R09107. No gene is listed for this step.
7. L-Citrulline + L-Aspartate => N-(L-Arginino)succinate. Reaction R01954 (A911_03240), as in step 2 of module M00844.
8. N-(L-Arginino)succinate => L-Arginine + Fumarate. Reaction R01086 (A911_04500), as in step 3 of module M00844.

[Tyrosine biosynthesis, chorismate => HPP => tyrosine (module M00025, partly present)]
1. Chorismate <=> Prephenate (R01715, EC 5.4.99.5). Catalysed by chorismate mutase / prephenate dehydratase: A911_01525.
2. Prephenate => 3-(4-Hydroxyphenyl)pyruvate. Prephenate + NAD+ <=> 3-(4-Hydroxyphenyl)pyruvate + CO2 + NADH + H+ (R01728, EC 1.3.1.12). Catalysed by prephenate dehydrogenase: A911_00625.
3. 3-(4-Hydroxyphenyl)pyruvate => L-Tyrosine. L-Tyrosine + 2-Oxoglutarate <=> 3-(4-Hydroxyphenyl)pyruvate + L-Glutamate (R00734, EC 2.6.1.1, 2.6.1.9). Catalysed by aspartate aminotransferase: A911_03690; histidinol-phosphate aminotransferase: A911_01530.

[Isoleucine biosynthesis, pyruvate => 2-oxobutanoate (module M00535, partly present)]
1. Pyruvate => (R)-2-Methylmalate. Reaction R07399. No gene is listed for this step.
2. (R)-2-Methylmalate => 2-Methylmaleate. (R)-2-Methylmalate <=> 2-Methylmaleate + H2O (R03896, EC 4.2.1.35). Catalysed by 3-isopropylmalate/(R)-2-methylmalate dehydratase large subunit: A911_08275; 3-isopropylmalate/(R)-2-methylmalate dehydratase small subunit: leuD (A911_08270).
3. 2-Methylmaleate => D-erythro-3-Methylmalate. 2-Methylmaleate + H2O <=> D-erythro-3-Methylmalate (R03898, EC 4.2.1.35). Catalysed by 3-isopropylmalate/(R)-2-methylmalate dehydratase large subunit: A911_08275; 3-isopropylmalate/(R)-2-methylmalate dehydratase small subunit: leuD.
4. D-erythro-3-Methylmalate => 2-Oxobutanoate. 2-Oxobutanoate + CO2 + NADH + H+ <=> D-erythro-3-Methylmalate + NAD+ (R00994, EC 1.1.1.85). Catalysed by 3-isopropylmalate dehydrogenase: A911_08280.

[Further reactions]
L-Threonine => 2-Oxobutanoate. L-Threonine <=> 2-Oxobutanoate + Ammonia (R00996, EC 4.3.1.19). Catalysed by threonine dehydratase: A911_04015.
L-Methionine => S-Adenosyl-L-methionine. Orthophosphate + Diphosphate + S-Adenosyl-L-methionine <=> ATP + L-Methionine + H2O (R00177, EC 2.5.1.6). Catalysed by S-adenosylmethionine synthetase: A911_05305.
S-Ribosyl-L-homocysteine => L-Homocysteine. S-Ribosyl-L-homocysteine <=> (S)-4,5-Dihydroxypentane-2,3-dione + L-Homocysteine (R01291, EC 4.4.1.21). Catalysed by S-ribosylhomocysteine lyase: A911_05810.
D-Fructose 1,6-bisphosphate <=> D-Glyceraldehyde 3-phosphate. D-Fructose 1,6-bisphosphate <=> Glycerone phosphate + D-Glyceraldehyde 3-phosphate (R01068, EC 4.1.2.13). Catalysed by fructose-bisphosphate aldolase, class II: A911_02915.
Prephenate => Phenylpyruvate. Prephenate <=> Phenylpyruvate + H2O + CO2 (R01373, EC 4.2.1.51). Catalysed by chorismate mutase / prephenate dehydratase: A911_01525.
Phenylpyruvate => L-Phenylalanine. L-Phenylalanine + 2-Oxoglutarate <=> Phenylpyruvate + L-Glutamate (R00694, EC 2.6.1.1, 2.6.1.9). Catalysed by aspartate aminotransferase: A911_03690; histidinol-phosphate aminotransferase: A911_01530.
L-Arogenate => L-Phenylalanine. L-Arogenate <=> L-Phenylalanine + H2O + CO2 (R00691, EC 4.2.1.51). Catalysed by chorismate mutase / prephenate dehydratase: A911_01525.
D-Ribose 5-phosphate => 5-Phospho-alpha-D-ribose 1-diphosphate. ATP + D-Ribose 5-phosphate <=> AMP + 5-Phospho-alpha-D-ribose 1-diphosphate (R01049, EC 2.7.6.1). Catalysed by ribose-phosphate pyrophosphokinase: A911_04435.
Pyruvate => Oxaloacetate. ATP + Pyruvate + HCO3- <=> ADP + Orthophosphate + Oxaloacetate (R00344, EC 6.4.1.1). Catalysed by pyruvate carboxylase subunit A: A911_05010; pyruvate carboxylase subunit B: A911_04510.
3-Methyl-2-oxobutanoic acid => alpha-Isopropylmalate. alpha-Isopropylmalate + CoA <=> Acetyl-CoA + 3-Methyl-2-oxobutanoic acid + H2O (R01213, EC 2.3.3.13). Catalysed by 2-isopropylmalate synthase: A911_02650, A911_08285.
alpha-Isopropylmalate => (2R,3S)-3-Isopropylmalate. (2R,3S)-3-Isopropylmalate <=> alpha-Isopropylmalate (R10170, EC 4.2.1.33). Catalysed by 3-isopropylmalate/(R)-2-methylmalate dehydratase large subunit: A911_08275; 3-isopropylmalate/(R)-2-methylmalate dehydratase small subunit: leuD.
(2R,3S)-3-Isopropylmalate => 4-Methyl-2-oxopentanoate. (2R,3S)-3-Isopropylmalate + NAD+ <=> 4-Methyl-2-oxopentanoate + CO2 + NADH + H+ (R10052, EC 1.1.1.85). Catalysed by 3-isopropylmalate dehydrogenase: A911_08280.
L-Aspartate <=> Oxaloacetate. L-Aspartate + 2-Oxoglutarate <=> Oxaloacetate + L-Glutamate (R00355, EC 2.6.1.1). Catalysed by aspartate aminotransferase: A911_03690.
L-Glutamate => L-Glutamine. ATP + L-Glutamate + Ammonia <=> ADP + Orthophosphate + L-Glutamine (R00253, EC 6.3.1.2). Catalysed by glutamine synthetase: A911_03410.
L-Glutamine => L-Glutamate. 2 L-Glutamate + NADP+ <=> L-Glutamine + 2-Oxoglutarate + NADPH + H+ (R00114, EC 1.4.1.13). Catalysed by glutamate synthase (NADPH) large chain: A911_00035; glutamate synthase (NADPH) small chain: gltD (A911_00040).
Glycine <=> L-Serine. 5,10-Methylenetetrahydrofolate + Glycine + H2O <=> Tetrahydrofolate + L-Serine (R00945, EC 2.1.2.1). Catalysed by glycine hydroxymethyltransferase: A911_01955.
L-Serine => Pyruvate. L-Serine <=> Pyruvate + Ammonia (R00220, EC 4.3.1.17, 4.3.1.19). Catalysed by L-serine dehydratase: A911_07820; threonine dehydratase: A911_04015.
(S)-1-Pyrroline-5-carboxylate => L-Proline. L-Proline + NAD+ <=> (S)-1-Pyrroline-5-carboxylate + NADH + H+ (R01248, EC 1.5.1.2). Catalysed by pyrroline-5-carboxylate reductase: A911_05205.
O-Phospho-L-serine => L-Cysteine. O-Phospho-L-serine + Hydrogen sulfide <=> L-Cysteine + Orthophosphate (R07274, EC 2.5.1.47). Catalysed by cysteine synthase: A911_04405.
L-Histidinol => L-Histidine. L-Histidinol + 2 NAD+ + H2O <=> L-Histidine + 2 NADH + 2 H+ (R01158, EC 1.1.1.23). Catalysed by histidinol dehydrogenase: hisD.
L-Leucine <=> 4-Methyl-2-oxopentanoate. L-Leucine + 2-Oxoglutarate <=> 4-Methyl-2-oxopentanoate + L-Glutamate (R01090, EC 2.6.1.42). Catalysed by branched-chain amino acid aminotransferase: A911_01300.

[Modules complete in this genome]
Valine/isoleucine biosynthesis, pyruvate => valine / 2-oxobutanoate => isoleucine (M00019)
Serine biosynthesis, glycerate-3P => serine (M00020)
Cysteine biosynthesis, serine => cysteine (M00021)
Shikimate pathway, phosphoenolpyruvate + erythrose-4P => chorismate (M00022)
Tryptophan biosynthesis, chorismate => tryptophan (M00023)
Histidine biosynthesis, PRPP => histidine (M00026)
Citrate cycle, first carbon oxidation, oxaloacetate => 2-oxoglutarate (M00010)
Glycolysis, core module involving three-carbon compounds (M00002)
PRPP biosynthesis, ribose-5P => PRPP (M00005)
Pentose phosphate pathway, non-oxidative phase, fructose-6P => ribose-5P (M00007)
Proline biosynthesis, glutamate => proline (M00015)
Lysine biosynthesis, succinyl-DAP pathway, aspartate => lysine (M00016)
Threonine biosynthesis, aspartate => homoserine => threonine (M00018)
Isoleucine biosynthesis, threonine => 2-oxobutanoate => isoleucine (M00570)
Leucine biosynthesis, 2-oxoisovalerate => 2-oxoisocaproate (M00432)
Arginine biosynthesis, ornithine => arginine (M00844)
